Mycoplasmatales_NWS_MAG_00008__testmultiplegenomes_RAST_fbamodel_SEED_model (TheMEMOLab/SalmonMicrobialGenomeAtlas_SMGA): genome-scale metabolic model of an organism or community that the file does not name
File Mycoplasmatales_NWS_MAG_00008__testmultiplegenomes.RAST.fbamodel.sbml in the GitHub repository TheMEMOLab/SalmonMicrobialGenomeAtlas_SMGA.

The model has 681 reactions, 815 metabolites and 303 genes. Metabolites by compartment: cytosol_0 593, extracellular_0 222.
The model file names no subsystems; reactions are grouped by the subsystem or pathway that their identifiers have in BiGG, VMH, KEGG or MetaCyc, so a group may be only a fragment of its pathway.

Subsystems (reactions, genes):
- Reactions with no subsystem: 183, 134
- Transport: 115, 45
- Exchange and demand reactions: 112, 0
- Purine metabolism: 35, 19
- Pyrimidine metabolism: 33, 27
- Lipopolysaccharide biosynthesis: 16, 0
- Porphyrin and chlorophyll metabolism: 12, 0
- Terpenoid backbone biosynthesis: 10, 2
- Glycolysis / Gluconeogenesis: 9, 17
- Amino sugar and nucleotide sugar metabolism: 9, 9
- Ubiquinone and other terpenoid-quinone biosynthesis: 9, 0
- Glycine, serine and threonine metabolism: 8, 6
- Alanine, aspartate and glutamate metabolism: 8, 11
- Pentose and glucuronate interconversions: 7, 6
- Lysine biosynthesis: 7, 7
- Pentose phosphate pathway: 6, 9
- Galactose metabolism: 6, 5
- Nicotinate and nicotinamide metabolism: 6, 3
- Starch and sucrose metabolism: 6, 5
- Peptidoglycan biosynthesis: 6, 6
- Methane metabolism: 5, 4
- Glyoxylate and dicarboxylate metabolism: 5, 7
- Streptomycin biosynthesis: 5, 2
- Carbon fixation in photosynthetic organisms: 3, 4
- Arginine and proline metabolism: 3, 1
- Valine, leucine and isoleucine degradation: 3, 1
- One carbon pool by folate: 3, 2
- Glutathione metabolism: 3, 3
- D-Glutamine and D-glutamate metabolism: 3, 1
- Taurine and hypotaurine metabolism: 2, 2
- Propanoate metabolism: 2, 4
- Pyruvate metabolism: 2, 4
- Phenylalanine, tyrosine and tryptophan biosynthesis: 2, 2
- Cysteine and methionine metabolism: 2, 1
- D-Alanine metabolism: 2, 2
- Thiamine metabolism: 2, 1
- Lipid A-core biosynthesis (E. coli K-12): 2, 0
- superpathway of chorismate metabolism: 2, 0
- Riboflavin metabolism: 2, 0
- (aminomethyl)phosphonate degradation: 1, 1
- Fructose and mannose metabolism: 1, 1
- ATP biosynthesis: 1, 4
- Citrate cycle (TCA cycle): 1, 2
- aerobic respiration I (cytochrome c): 1, 2
- sedoheptulose bisphosphate bypass: 1, 1
- methanogenesis from H2 and CO2: 1, 2
- Nitrogen metabolism: 1, 0
- L-lysine biosynthesis I: 1, 1
- superpathway of phospholipid biosynthesis I (bacteria): 1, 1
- Lysine degradation: 1, 0
- rubber biosynthesis: 1, 1
- glycerol degradation V: 1, 1
- Pantothenate and CoA biosynthesis: 1, 1
- Valine, leucine and isoleucine biosynthesis: 1, 0
- Tryptophan metabolism: 1, 0
- Sulfur metabolism: 1, 1
- Carotenoid biosynthesis: 1, 1
- Folate biosynthesis: 1, 1
- L-lysine degradation VII: 1, 0
- methylerythritol phosphate pathway I: 1, 1
- glycogen degradation I: 1, 1
- iron reduction and absorption: 1, 0
- Vitamin B6 metabolism: 1, 0
- glycine betaine biosynthesis IV (from glycine): 1, 0

Biomass reaction GramNegativeBiomass auto biomass: 0.184355 L-Proline + 0.00280616 FMN + 0.135407 GTP + 0.00280616 10-Formyltetrahydrofolate + 0.0311453 Phosphatidylglycerol dioctadecanoyl + 0.00280616 Co2+ + 0.427934 L-Alanine + 0.00280616 UDP-N-acetylglucosamine + 0.00280616 FAD + 0.00280616 GSH + 0.00280616 BIOT + RNA transcription + 0.00280616 5-Methyltetrahydrofolate + 0.00280616 Cu2+ + 0.00280616 Siroheme + 0.00280616 Fe2+ + 0.241799 L-Isoleucine + 0.375389 L-Leucine + 0.00280616 Riboflavin + 0.00280616 NAD + 0.50987 Glycine + 0.120677 L-Tyrosine + DNA replication + 0.219088 L-Glutamate + 0.00280616 Calomide + 0.00280616 Mg + 0.00280616 Sulfate + 0.00929401 dGTP + 0.00280616 Putrescine + 0.0227543 TTP + 0.00929401 dCTP + 0.00280616 Tetrahydrofolate + 0.285438 L-Lysine + 0.00280616 Ubiquinone-8 + 35.5403 H2O + Protein biosynthesis + 0.00280616 ACP + 0.00280616 Heme + 0.200831 L-Aspartate + 0.0761465 L-Cysteine + 0.00280616 Spermidine + 0.00280616 K+ + 0.0250106 Bactoprenyl diphosphate + 0.00280616 S-Adenosyl-L-methionine + 0.211073 L-Threonine + 0.0311453 phosphatidylethanolamine dioctadecanoyl + 0.00280616 Pyridoxal phosphate + 0.00280616 Cl- + 0.0908319 UTP + 0.0227543 dATP + 0.0841036 CTP + 0.246697 L-Arginine + 0.00280616 2-Demethylmenaquinone 8 + 0.00280616 Zn2+ + 0.200831 L-Asparagine + 0.00280616 Mn2+ + 40.1102 ATP + 0.0250106 Peptidoglycan polymer (n subunits) + 0.127801 L-Methionine + 0.0311453 Stearoylcardiolipin (B. subtilis) + 0.219088 L-Glutamine + 0.0792636 L-Histidine + 0.00280616 NADP + 0.00280616 Menaquinone 8 + 0.00280616 fe3 + 0.154519 L-Phenylalanine + 0.0472019 L-Tryptophan + 0.00280616 TPP + 0.00280616 Ca2+ + 0.352233 L-Valine + 0.179456 L-Serine + 0.0250106 core oligosaccharide lipid A + 0.00280616 CoA => 39.9972 Phosphate + 0.0250106 Peptidoglycan polymer (n-1 subunits) + 40 ADP + Biomass + 0.00280616 Dimethylbenzimidazole + 40 H+ + 0.484615 PPi + 0.00280616 Cobinamide + 0.00280616 apo-ACP